Fatty Acid Degradation in Mycobacterium parascrofulaceum ATCC BAA-614
Subsystem of 525368.3 (emmamglass/ProbioticsAndWomensHealth), a genome-scale metabolic model of Mycobacterium parascrofulaceum ATCC BAA-614. It holds 12 reactions and 157 genes.
The model file names no subsystems; reactions are grouped by the subsystem or pathway that their identifiers have in BiGG, VMH, KEGG or MetaCyc, so a group may be only a fragment of its pathway.
Gene identifiers with a prefix, such as ptb:DER53_04220, appear to be sequence matches in KEGG and can belong to other species.

reaction | equation | compartment | EC | gene rule | PMID
Butanoyl-CoA:oxygen 2-oxidoreductase | Butyryl-CoA + FAD ⇌ Crotonyl-CoA + FADH2 | cytosol | 1.3.3.6, 1.3.8.1, 1.3.99.- | ptb:DER53_04220 or fre:Franean1_4497 or gor:KTR9_2786 or cdo:CDOO_09020 or mpa:MAP_3122 or mmal:CKJ54_18420 or psey:GU243_03785 or mpa:MAP_3539c or psee:FRP1_20730 or mit:OCO_23360 or mav:MAV_2078 or eke:EK0264_09235 or rpc:RPC_2197 or reh:H16_B0722 or mchi:AN480_01155 or fal:FRAAL2621 or mshg:MSG_00424 or mmal:CKJ54_00695 or mkr:MKOR_06200 or pseq:AD006_28220 or rca:Rcas_1889 or mmae:MMARE11_51300 or rha:RHA1_ro10306 or ctc:CTC_01387 or brk:CWS35_35550 or rpa:RPA1709 or mir:OCQ_00320 or mav:MAV_1091 or mtuc:J113_21320 or myo:OEM_p100200 or mshg:MSG_00313 or mit:OCO_23320 or mcb:Mycch_5593 or chy:CHY_1350 or mav:MAV_4019 or dit:C3V38_08715 or rin:ACS15_4403 or mpa:MAP_0723 or rpa:RPA1710 or cuh:BJN34_31060 or bmb:BruAb1_1314 or rpt:Rpal_1908 or mmal:CKJ54_13035 or rpa:RPA1708 or mmi:MMAR_3982 or rpx:Rpdx1_4212 or rpa:RPA4798 | -
Probable Enoyl-Coa Hydratase/Isomerase | Crotonyl-CoA + H2O ⇌ (S)-3-Hydroxybutyryl-CoA | cytosol | 4.2.1.-, 4.2.1.17, 4.2.1.55 | sdf:ACG33_12435 or mcb:Mycch_5592 or dex:HWD60_13890 or mit:OCO_35170 or myo:OEM_08420 or mpa:MAP_3949c or mmm:W7S_16850 or mchi:AN480_18040 or myo:OEM_08600 or myo:OEM_11110 or mcz:BN45_60020 or mcht:MCHIJ_42380 or mit:OCO_09560 or nca:Noca_0802 or mchi:AN480_14590 or mmal:CKJ54_05360 or dih:G7047_23800 or mmal:CKJ54_02520 or mav:MAV_0247 or mit:OCO_16500 or mav:MAV_4499 or mmal:CKJ54_07475 or mit:OCO_31590 or mxe:MYXE_24720 or mkn:MKAN_09340 or mxe:MYXE_40140 or mav:MAV_4951 or mavi:RC58_16325 or mid:MIP_00251 or mhad:B586_03625 or mao:MAP4_4227 or mhas:MHAS_00736 or mpa:MAP_0683 or mmar:MODMU_2336 or mav:MAV_1283 or mmal:CKJ54_17920 or mit:OCO_28130 or mchi:AN480_04935 or mfj:MFLOJ_05350 or mit:OCO_27820 or mfj:MFLOJ_41210 | -
(S)-3-Hydroxybutanoyl-CoA 3-epimerase | (S)-3-Hydroxybutyryl-CoA ⇌ (R)-3-Hydroxybutanoyl-CoA | cytosol | 5.1.2.3 | myo:OEM_08600 | -
Long-Chain-3-Hydroxyacyl-Coa Dehydrogenase | NAD + (S)-3-Hydroxybutyryl-CoA ⇌ NADH + H+ + Acetoacetyl-CoA | cytosol | 1.1.1.211, 1.1.1.35 | myo:OEM_08600 or cbw:RR42_s3042 | -
Acetyl-Coa C-Acyltransferase, Putative / 3-Ketoacyl-Coa Thiolase, Putative | 2 Acetyl-CoA ⇌ CoA + Acetoacetyl-CoA | cytosol | 2.3.1.9 | mmal:CKJ54_06920 or mid:MIP_00215 or fre:Franean1_3389 or axn:AX27061_0112 or mab:MAB_2042c or mfj:MFLOJ_07740 or mav:MAV_0604 or bpc:BPTD_2517 or mshg:MSG_00442 or sjp:SJA_C1-02090 or mmal:CKJ54_04695 or bhz:ACR54_02418 or ase:ACPL_5738 or mid:MIP_00318 or reh:H16_A2148 or myo:OEM_08590 or mid:MIP_00974 or mmi:MMAR_4393 or mmal:CKJ54_17915 or mfj:MFLOJ_44830 or mmal:CKJ54_12135 or mhaz:BHR79_02650 or nno:NONO_c37230 or mid:MIP_00213 or mfj:MFLOJ_50210 or mit:OCO_05460 or mchi:AN480_08180 or barc:AOA65_0022 or mmal:CKJ54_12890 | -
Glutaryl-CoA:(acceptor) 2,3-oxidoreductase (decarboxylating) | FAD + H+ + Glutaryl-CoA ⇌ CO2 + Crotonyl-CoA + FADH2 | cytosol | 1.3.99.7 | mmal:CKJ54_22245 | -
Lauroyl-CoA:(acceptor) 2,3-oxidoreductase | FADH2 + (2E)-Dodecenoyl-CoA → Lauroyl-CoA + FAD | cytosol | 1.3.3.6, 1.3.99.-, 1.3.99.13 | fre:Franean1_4497 or gor:KTR9_2786 or cdo:CDOO_09020 or mpa:MAP_3122 or mmal:CKJ54_18420 or psey:GU243_03785 or mpa:MAP_3539c or psee:FRP1_20730 or mit:OCO_23360 or mav:MAV_2078 or eke:EK0264_09235 or rpc:RPC_2197 or reh:H16_B0722 or mchi:AN480_01155 or fal:FRAAL2621 or mshg:MSG_00424 or mmal:CKJ54_00695 or mkr:MKOR_06200 or pseq:AD006_28220 or rca:Rcas_1889 or mmae:MMARE11_51300 or rha:RHA1_ro10306 or brk:CWS35_35550 or rpa:RPA1709 or mir:OCQ_00320 or mav:MAV_1091 or mtuc:J113_21320 or myo:OEM_p100200 or mshg:MSG_00313 or mit:OCO_23320 or mcb:Mycch_5593 or mav:MAV_4019 or dit:C3V38_08715 or rin:ACS15_4403 or mpa:MAP_0723 or rpa:RPA1710 or cuh:BJN34_31060 or rpt:Rpal_1908 or mmal:CKJ54_13035 or rpa:RPA1708 or mmi:MMAR_3982 or rpx:Rpdx1_4212 or rpa:RPA4798 | -
Octanoyl-CoA:oxygen 2-oxidoreductase | FADH2 + (2E)-Octenoyl-CoA → Octanoyl-CoA + FAD | cytosol | 1.3.3.6, 1.3.99.-, 1.3.99.13 | fre:Franean1_4497 or gor:KTR9_2786 or cdo:CDOO_09020 or mpa:MAP_3122 or mmal:CKJ54_18420 or psey:GU243_03785 or mpa:MAP_3539c or psee:FRP1_20730 or mit:OCO_23360 or mav:MAV_2078 or eke:EK0264_09235 or rpc:RPC_2197 or reh:H16_B0722 or mchi:AN480_01155 or fal:FRAAL2621 or mshg:MSG_00424 or mmal:CKJ54_00695 or mkr:MKOR_06200 or pseq:AD006_28220 or rca:Rcas_1889 or mmae:MMARE11_51300 or rha:RHA1_ro10306 or brk:CWS35_35550 or rpa:RPA1709 or mir:OCQ_00320 or mav:MAV_1091 or mtuc:J113_21320 or myo:OEM_p100200 or mshg:MSG_00313 or mit:OCO_23320 or mcb:Mycch_5593 or mav:MAV_4019 or dit:C3V38_08715 or rin:ACS15_4403 or mpa:MAP_0723 or rpa:RPA1710 or cuh:BJN34_31060 or rpt:Rpal_1908 or mmal:CKJ54_13035 or rpa:RPA1708 or mmi:MMAR_3982 or rpx:Rpdx1_4212 or rpa:RPA4798 | -
Decanoyl-CoA:(acceptor) 2,3-oxidoreductase | FADH2 + (2E)-Decenoyl-CoA → Decanoyl-CoA + FAD | cytosol | 1.3.3.6, 1.3.99.-, 1.3.99.13 | fre:Franean1_4497 or gor:KTR9_2786 or cdo:CDOO_09020 or mpa:MAP_3122 or mmal:CKJ54_18420 or psey:GU243_03785 or mpa:MAP_3539c or psee:FRP1_20730 or mit:OCO_23360 or mav:MAV_2078 or eke:EK0264_09235 or rpc:RPC_2197 or reh:H16_B0722 or mchi:AN480_01155 or fal:FRAAL2621 or mshg:MSG_00424 or mmal:CKJ54_00695 or mkr:MKOR_06200 or pseq:AD006_28220 or rca:Rcas_1889 or mmae:MMARE11_51300 or rha:RHA1_ro10306 or brk:CWS35_35550 or rpa:RPA1709 or mir:OCQ_00320 or mav:MAV_1091 or mtuc:J113_21320 or myo:OEM_p100200 or mshg:MSG_00313 or mit:OCO_23320 or mcb:Mycch_5593 or mav:MAV_4019 or dit:C3V38_08715 or rin:ACS15_4403 or mpa:MAP_0723 or rpa:RPA1710 or cuh:BJN34_31060 or rpt:Rpal_1908 or mmal:CKJ54_13035 or rpa:RPA1708 or mmi:MMAR_3982 or rpx:Rpdx1_4212 or rpa:RPA4798 | -
primary_alcohol:NAD+ oxidoreductase | 1-Alcohol + NAD ⇌ NADH + H+ + RCHO | cytosol | 1.1.1.1, 1.1.1.71 | rpy:Y013_06250 or mfj:MFLOJ_41770 or mpa:MAP_1613c or mter:4434518_03589 or mab:MAB_2041c or myo:OEM_49560 or gpo:GPOL_c28920 or nfa:NFA_16040 or mid:MIP_03973 or lbj:LBJ_2359 or rpb:RPB_1148 or lpl:lp_0082 or mchi:AN480_10860 or pact:CA264_20025 or mgro:FZ046_02260 or lpt:zj316_0295 or mfj:MFLOJ_58300 or mdr:MDOR_25280 or bts:Btus_1061 or msm:MSMEG_6616 or toy:FO059_07865 or mdx:BTO20_12475 or mmae:MMARE11_39200 | -
Aldehyde:NAD+ oxidoreductase | H2O + NAD + RCHO ⇌ Fatty acid + NADH + 2 H+ | cytosol | 1.2.1.3, 1.2.1.5 | myn:MyAD_13535 or mft:XA26_02710 or mshg:MSG_00310 or myo:OEM_08170 or mid:MIP_00227 or mia:OCU_17300 or mgro:FZ046_10785 or mir:OCQ_12480 or mav:MAV_1275 or mia:OCU_48610 or myo:OEM_06140 or sld:T261_0279 or myo:OEM_50510 or mpa:MAP_1658 | -
cis,cis-3,6-Dodecadienoyl-CoA delta3-cis-delta2-trans-isomerase | cis,cis-3,6-Dodecadienoyl-CoA ⇌ trans,cis-Lauro-2,6-dienoyl-CoA | cytosol | 5.3.3.8 | noz:DMB37_01555 | -

Genes: sdf:ACG33_12435, mcb:Mycch_5592, dex:HWD60_13890, mit:OCO_35170, myo:OEM_08420, mpa:MAP_3949c, mmm:W7S_16850, mchi:AN480_18040, myo:OEM_08600, myo:OEM_11110, mcz:BN45_60020, mcht:MCHIJ_42380, mit:OCO_09560, nca:Noca_0802, mchi:AN480_14590, mmal:CKJ54_05360, dih:G7047_23800, mmal:CKJ54_02520, mav:MAV_0247, mit:OCO_16500, mav:MAV_4499, mmal:CKJ54_07475, mit:OCO_31590, mxe:MYXE_24720, mkn:MKAN_09340, mxe:MYXE_40140, mav:MAV_4951, mavi:RC58_16325, mid:MIP_00251, mhad:B586_03625, mao:MAP4_4227, mhas:MHAS_00736, mpa:MAP_0683, mmar:MODMU_2336, mav:MAV_1283, mmal:CKJ54_17920, mit:OCO_28130, mchi:AN480_04935, mfj:MFLOJ_05350, mit:OCO_27820, mfj:MFLOJ_41210, myn:MyAD_13535, mft:XA26_02710, mshg:MSG_00310, myo:OEM_08170, mid:MIP_00227, mia:OCU_17300, mgro:FZ046_10785, mir:OCQ_12480, mav:MAV_1275, mia:OCU_48610, myo:OEM_06140, sld:T261_0279, myo:OEM_50510, mpa:MAP_1658, ptb:DER53_04220, fre:Franean1_4497, gor:KTR9_2786, cdo:CDOO_09020, mpa:MAP_3122, mmal:CKJ54_18420, psey:GU243_03785, mpa:MAP_3539c, psee:FRP1_20730, mit:OCO_23360, mav:MAV_2078, eke:EK0264_09235, rpc:RPC_2197, reh:H16_B0722, mchi:AN480_01155, fal:FRAAL2621, mshg:MSG_00424, mmal:CKJ54_00695, mkr:MKOR_06200, pseq:AD006_28220, rca:Rcas_1889, mmae:MMARE11_51300, rha:RHA1_ro10306, ctc:CTC_01387, brk:CWS35_35550, rpa:RPA1709, mir:OCQ_00320, mav:MAV_1091, mtuc:J113_21320, myo:OEM_p100200, mshg:MSG_00313, mit:OCO_23320, mcb:Mycch_5593, chy:CHY_1350, mav:MAV_4019, dit:C3V38_08715, rin:ACS15_4403, mpa:MAP_0723, rpa:RPA1710, cuh:BJN34_31060, bmb:BruAb1_1314, rpt:Rpal_1908, mmal:CKJ54_13035, rpa:RPA1708, mmi:MMAR_3982, rpx:Rpdx1_4212, rpa:RPA4798, mmal:CKJ54_06920, mid:MIP_00215, fre:Franean1_3389, axn:AX27061_0112, mab:MAB_2042c, mfj:MFLOJ_07740, mav:MAV_0604, bpc:BPTD_2517, mshg:MSG_00442, sjp:SJA_C1-02090, mmal:CKJ54_04695, bhz:ACR54_02418, ase:ACPL_5738, mid:MIP_00318, reh:H16_A2148, myo:OEM_08590, mid:MIP_00974, mmi:MMAR_4393, mmal:CKJ54_17915, mfj:MFLOJ_44830, mmal:CKJ54_12135, mhaz:BHR79_02650, nno:NONO_c37230, mid:MIP_00213, mfj:MFLOJ_50210, mit:OCO_05460, mchi:AN480_08180, barc:AOA65_0022, mmal:CKJ54_12890, rpy:Y013_06250, mfj:MFLOJ_41770, mpa:MAP_1613c, mter:4434518_03589, mab:MAB_2041c, myo:OEM_49560, gpo:GPOL_c28920, nfa:NFA_16040, mid:MIP_03973, lbj:LBJ_2359, rpb:RPB_1148, lpl:lp_0082, mchi:AN480_10860, pact:CA264_20025, mgro:FZ046_02260, lpt:zj316_0295, mfj:MFLOJ_58300, mdr:MDOR_25280, bts:Btus_1061, msm:MSMEG_6616, toy:FO059_07865, mdx:BTO20_12475, mmae:MMARE11_39200, cbw:RR42_s3042, mmal:CKJ54_22245, noz:DMB37_01555